# Galactose metabolism - Bacillus sp. R45
KEGG pathway bacx00052
Organism: Bacillus sp. R45 (Prokaryotes > Bacteria > Bacilli > Bacillus)
Projected from a reference pathway through KEGG orthologs, so not all of it need apply to this organism.
Only part of this genome's gene assignments is listed here.
Class: Metabolism > Carbohydrate metabolism

Reactions
  UDP-alpha-D-galactose <=> UDP-glucose. UDP-glucose <=> UDP-alpha-D-galactose (R00291, EC 5.1.3.2). Catalysed by UDP-glucose 4-epimerase: galE (L3V45_05940), galE (L3V45_18515).
  D-Tagatose 6-phosphate <=> D-Tagatose 1,6-bisphosphate. D-Tagatose 6-phosphate + ATP <=> D-Tagatose 1,6-bisphosphate + ADP (R03236, EC 2.7.1.11). Catalysed by 6-phosphofructokinase 1: pfkA (L3V45_13695).
  D-Tagatose 6-phosphate <=> D-Tagatose 1,6-bisphosphate. CTP + D-Tagatose 6-phosphate <=> CDP + D-Tagatose 1,6-bisphosphate (R03237, EC 2.7.1.11). Catalysed by 6-phosphofructokinase 1: pfkA.
  D-Tagatose 6-phosphate <=> D-Tagatose 1,6-bisphosphate. UTP + D-Tagatose 6-phosphate <=> UDP + D-Tagatose 1,6-bisphosphate (R03238, EC 2.7.1.11). Catalysed by 6-phosphofructokinase 1: pfkA.
  D-Tagatose 6-phosphate <=> D-Tagatose 1,6-bisphosphate. ITP + D-Tagatose 6-phosphate <=> IDP + D-Tagatose 1,6-bisphosphate (R03239, EC 2.7.1.11). Catalysed by 6-phosphofructokinase 1: pfkA.
  D-Galactose <=> D-Tagatose (R13545, EC 5.3.1.4). Catalysed by L-arabinose isomerase: araA (L3V45_13500).
  alpha-D-Galactosyl-(1->3)-1D-myo-inositol <=> D-Galactose + myo-Inositol. alpha-D-Galactosyl-(1->3)-1D-myo-inositol + H2O <=> myo-Inositol + D-Galactose (R01194, EC 3.2.1.22). Catalysed by alpha-galactosidase: melA (L3V45_14145).
  Raffinose => Sucrose. Raffinose + H2O <=> D-Galactose + Sucrose (R01103, EC 3.2.1.22). Catalysed by alpha-galactosidase: melA.
  Melibiose => D-Galactose + D-Glucose. Melibiose + H2O <=> D-Galactose + D-Glucose (R01101, EC 3.2.1.22). Catalysed by alpha-galactosidase: melA.
  Stachyose => D-Galactose + Raffinose. Stachyose + H2O <=> Raffinose + D-Galactose (R03634, EC 3.2.1.22). Catalysed by alpha-galactosidase: melA.
  D-Gal alpha 1->6D-Gal alpha 1->6D-Glucose => Melibiose + D-Galactose. D-Gal alpha 1->6D-Gal alpha 1->6D-Glucose + H2O <=> D-Galactose + Melibiose (R05549, EC 3.2.1.22). Catalysed by alpha-galactosidase: melA.
  3-beta-D-Galactosyl-sn-glycerol <=> Glycerol + D-Galactose. 3-beta-D-Galactosyl-sn-glycerol + H2O <=> D-Galactose + Glycerol (R01104, EC 3.2.1.22). Catalysed by alpha-galactosidase: melA.
  Epimelibiose <=> D-Mannose + D-Galactose. Epimelibiose + H2O <=> D-Mannose + D-Galactose (R01329, EC 3.2.1.22). Catalysed by alpha-galactosidase: melA.
  Melibiitol <=> D-Sorbitol + D-Galactose. Melibiitol + H2O <=> D-Sorbitol + D-Galactose (R02926, EC 3.2.1.22). Catalysed by alpha-galactosidase: melA.
